Gut microbiome atlas model msp_0091: Amino sugar and nucleotide sugar metabolism
Organism: Prevotella sp. CAG:604 (metagenomic species pangenome msp_0091)
16 reactions.
The model file names no subsystems; reactions are grouped by the subsystem or pathway that their identifiers have in BiGG, VMH, KEGG or MetaCyc, so a group may be only a fragment of its pathway.

1. Hexosaminidase, EC 3.2.1.52
   H2O + Chitobiose -> 2 N-Acetyl-D-glucosamine  (cytosol)

2. ATP:N-acetyl-D-glucosamine 6-phosphotransferase, EC 2.7.1.59
   ATP + N-Acetyl-D-glucosamine -> ADP + N-Acetyl-D-glucosamine 6-phosphate  (cytosol)

3. N-Acetylneuraminate pyruvate-lyase, EC 4.1.3.3
   Neu5Ac <-> Pyruvate + N-Acetyl-D-mannosamine  (cytosol)

4. ATP:D-glucosamine phosphotransferase, EC 2.7.1.1, 2.7.1.8
   ATP + GLUM -> ADP + D-Glucosamine phosphate  (cytosol)

5. D-Glucosamine-6-phosphate ketol-isomerase(deaminating), EC 3.5.99.6
   H2O + D-Glucosamine phosphate <-> NH3 + D-fructose-6-phosphate  (cytosol)

6. D-Glucosamine 1-phosphate 1,6-phosphomutase, EC 5.4.2.10, 5.4.2.2
   D-Glucosamine1-phosphate <-> D-Glucosamine phosphate  (cytosol)

7. Acetyl-CoA:D-glucosamine-1-phosphate N-acetyltransferase, EC 2.3.1.157, 2.3.1.4
   Acetyl-CoA + D-Glucosamine1-phosphate -> CoA + H+ + N-Acetyl-D-glucosamine1-phosphate  (cytosol)

8. UTP:N-acetyl-alpha-D-glucosamine-1-phosphate uridylyltransferase, EC 2.7.7.23
   UTP + N-Acetyl-D-glucosamine1-phosphate <-> PPi + UDP-N-acetylglucosamine  (cytosol)

9. UDP-N-acetyl-D-glucosamine 2-epimerase, EC 5.1.3.14
   UDP-N-acetylglucosamine <-> UDP-N-acetyl-D-mannosamine  (cytosol)

10. rxn01953, EC 3.1.4.-, 5.1.3.14
   H2O + UDP-N-acetyl-D-mannosamine -> UDP + N-Acetyl-D-mannosamine  (cytosol)

11. Phosphoenolpyruvate:UDP-N-acetyl-D-glucosamine, EC 2.5.1.7
   UDP-N-acetylglucosamine + Phosphoenolpyruvate <-> Phosphate + H+ + UDP-N-acetylglucosamine enolpyruvate  (cytosol)

12. UDP-N-acetylmuramate:NADP+ oxidoreductase, EC 1.1.1.158
   NADH + H+ + UDP-N-acetylglucosamine enolpyruvate -> NAD + UDP-MurNAc  (cytosol)

13. UDP-N-acetylmuramate:NADP+ oxidoreductase, EC 1.1.1.158
   NADPH + H+ + UDP-N-acetylglucosamine enolpyruvate -> NADP + UDP-MurNAc  (cytosol)

14. rxn07474, EC 2.6.1.-
   2-Oxoglutarate + UDP-L-Ara4N -> L-Glutamate + UDP-L-Ara4O  (cytosol)

15. rxn07476, EC 2.7.8.-
   Undecaprenylphosphate + UDP-L-Ara4FN <-> UDP + Undecaprenyl phosphate alpha-L-Ara4FN  (cytosol)

16. N-acetylmuramate 6-phosphate hydrolase, EC 4.2.1.126
   H2O + MurNAc 6-phosphate -> D-Lactate + N-Acetyl-D-glucosamine 6-phosphate  (cytosol)